A KEGG organism pathway
Organism: Roseateles sp. L2-2 (Prokaryotes > Bacteria > Betaproteobacteria > Roseateles)
The steps and any description are KEGG's general ones. This genome's genes are matched to them by orthology.
Only part of this genome's gene assignments is listed here.

## Reaction sequence 1 (genes listed for only part of it)
1. L-Glutamate => L-Glutamyl 5-phosphate. ATP + L-Glutamate <=> ADP + L-Glutamyl 5-phosphate (R00239, EC 2.7.2.11). Catalysed by glutamate 5-kinase: proB (ACQZ13_25710).
2. L-Glutamyl 5-phosphate => L-Glutamate 5-semialdehyde. Reaction R03313.
3. L-Glutamate 5-semialdehyde <=> (S)-1-Pyrroline-5-carboxylate. L-Glutamate 5-semialdehyde <=> (S)-1-Pyrroline-5-carboxylate + H2O (R03314). Non-enzymatic.
4. (S)-1-Pyrroline-5-carboxylate <=> L-Proline. L-Proline + NADP+ <=> (S)-1-Pyrroline-5-carboxylate + NADPH + H+ (R01251, EC 1.5.1.2). Catalysed by pyrroline-5-carboxylate reductase: proC (ACQZ13_00900).

## Further reactions
- (S)-1-Pyrroline-5-carboxylate <=> L-Proline. L-Proline + NAD+ <=> (S)-1-Pyrroline-5-carboxylate + NADH + H+ (R01248, EC 1.5.1.2). Catalysed by pyrroline-5-carboxylate reductase: proC.
- L-Arginine => L-Ornithine. L-Arginine + H2O <=> L-Ornithine + Urea (R00551, EC 3.5.3.1). Catalysed by arginase: rocF (ACQZ13_07725).
- L-1-Pyrroline-3-hydroxy-5-carboxylate => Hydroxyproline. Hydroxyproline + NAD+ <=> L-1-Pyrroline-3-hydroxy-5-carboxylate + NADH + H+ (R03291, EC 1.5.1.2). Catalysed by pyrroline-5-carboxylate reductase: proC.
- L-1-Pyrroline-3-hydroxy-5-carboxylate => Hydroxyproline. Hydroxyproline + NADP+ <=> L-1-Pyrroline-3-hydroxy-5-carboxylate + NADPH + H+ (R03293, EC 1.5.1.2). Catalysed by pyrroline-5-carboxylate reductase: proC.

This pathway is Arginine and proline metabolism - Roseateles sp. L2-2.
KEGG pathway rog00330
Class: Metabolism > Amino acid metabolism
